AGORA2 Salmonella enterica subsp enterica serovar Newport str CVM 21550: Cell wall biosynthesis
Organism: Salmonella enterica subsp enterica serovar Newport str CVM 21550
40 reactions and 39 genes.

- CMP + 2 H+ + Plasmenylethanolamine <-> 1-Alkenyl-2-acylglycerol + CDP-ethanolamine(1-) in the cytosol. R07384, encoded by SEEN550_RS19390 or WP_000964138.1.
- Ethanolamine -> Acetaldehyde + Ammonium in the cytosol. Ethanolamine ammonia-lyase (EC 4.3.1.7), encoded by (WP_000769990.1 or SEEN550_RS06685) or (SEEN550_RS06690 or WP_000372354.1) or (WP_000423763.1 or SEEN550_RS13340).
- Ethanolamine + phosphate -> (2-Aminoethyl)phosphonate + Hydrogen peroxide in the cytosol. Ethanolamine phosphorylase (EC 4.99.1.-), encoded by SEEN550_RS01020 or SEEN550_RS08955.
- Acetyl-CoA + D-Glucosamine 1-phosphate -> N-Acetyl-D-glucosamine 1-phosphate + CoA + H+ in the cytosol. glucosamine-1-phosphate N-acetyltransferase (EC 2.3.1.157), encoded by 796733.3.1895_5_4.peg.
- ATP + Ammonium + Undecaprenyl-diphospho-N-acetylmuramoyl-(N-acetylglucosamine)-L-alanyl-D-glutamyl-L-lysyl-D-alanyl-D-alanine -> ADP + H+ + phosphate + Undecaprenyl-diphospho-N-acetylmuramoyl-(N-acetylglucosamine)-L-alanyl-D-glutaminyl-L-lysyl-D-alanyl-D-alanine in the cytosol. glutamine synthetase (uaaAgld) (EC 6.3.1.2), encoded by SEEN550_RS23340.
- Glycerol 3-phosphate + fa6coa,Iso-C16:0 CoA Isohexadecanoyl-CoA <-> 1-hexadecanoyl-sn-glycerol 3-phosphate + CoA in the cytosol. Hexadecanoyl(palmitoyl)-glycerol-3-phosphate O-acyltransferase, encoded by (SEEN550_RS21960 or WP_001272784.1) or (SEEN550_RS02810 and SEEN550_RS13540).
- D-Glucosamine 1-phosphate <-> D-Glucosamine 6-phosphate in the cytosol. phosphoglucosamine mutase (EC 5.4.2.10), encoded by 796733.3.1324_3.peg.
- (Glycerophosphate)n + UDPglucose <-> alpha-D-Glucosylpoly(glycerol phosphate) + H+ + UDP in the cytosol. UDPglucose:poly(glycerol-phosphate) alpha-D-glucosyltransferase (EC 2.4.1.52), encoded by WP_000591831.1.
- Glycerol 3-phosphate + Stearoyl-CoA (n-C18:0CoA) -> 1-octadecanoyl-sn-glycerol 3-phosphate + CoA in the cytosol. Stearoyl-glycerol-3-phosphate O-acyltransferase, encoded by (WP_001272784.1 or SEEN550_RS21960) or (SEEN550_RS02810 and SEEN550_RS13540).
- Glycerol 3-phosphate + Tetradecanoyl-CoA (n-C14:0CoA) <-> 1-tetradecanoyl-sn-glycerol 3-phosphate + CoA in the cytosol. Tetradecanoyl-CoA(myristoyl)-glycerol-3-phosphate O-acyltransferase, encoded by (WP_001272784.1 or SEEN550_RS21960) or (SEEN550_RS02810 and SEEN550_RS13540).
- dTDP-4-dehydro-6-deoxy-alpha-D-glucose(2-) + L-glutamate -> 2-Oxoglutarate + dTDP-4-amino-4,6-dideoxy-D-galactose in the cytosol. dTDP-4-amino-4,6-dideoxy-D-glucose transaminase (EC 2.6.1.59), encoded by SEEN550_RS23750.
- Acetyl-CoA + dTDP-4-amino-4,6-dideoxy-D-galactose -> CoA + dTDP-4-acetamido-4,6-dideoxy-D-galactose + H+ in the cytosol. dTDP-4-amino-4,6-dideoxy-D-glucose acetyltransferase (EC 2.3.1.210), encoded by SEEN550_RS23755.
- dTDP-4-dehydro-6-deoxy-alpha-D-glucose(2-) -> dTDP-4-dehydro-6-deoxy-L-mannose(2-) in the cytosol. DTDP-4-Dehydrorhamnose 3, 5-Epimerase (EC 5.1.3.13), encoded by WP_000973714.1 or SEEN550_RS08570.
- Myristoyllipoteichoic acid (n=24), linked, unsubstituted + 24 UDP-N-acetyl-alpha-D-glucosamine(2-) <-> 24 H+ + Myristoyllipoteichoic acid (n=24), linked, N-acetyl-D-glucosamine + 24 UDP in the cytosol. myristoyl-lipoteichoic acid synthesis (n=24), linked, N-acetylglucosamine substituted (EC 2.7.8.-), encoded by SEEN550_RS23785.
- Palmitoyllipoteichoic acid (n=24), linked, unsubstituted + 24 UDP-N-acetyl-alpha-D-glucosamine(2-) <-> 24 H+ + Palmitoyllipoteichoic acid (n=24), linked, N-acetyl-D-glucosamine + 24 UDP in the cytosol. palmitoyl-lipoteichoic acid synthesis (n=24), linked, N-acetylglucosamine substituted (EC 2.7.8.-), encoded by SEEN550_RS23785.
- Stearoyllipoteichoic acid (n=24), linked, unsubstituted + 24 UDP-N-acetyl-alpha-D-glucosamine(2-) <-> 24 H+ + Stearoyllipoteichoic acid (n=24), linked, N-acetyl-D-glucosamine + 24 UDP in the cytosol. stearoyl-lipoteichoic acid synthesis (n=24), linked, N-acetylglucosamine substituted (EC 2.7.8.-), encoded by SEEN550_RS23785.
- Anteisopentadecanoyllipoteichoic acid (n=24), linked, unsubstituted + 24 UDP-N-acetyl-alpha-D-glucosamine(2-) <-> Anteisopentadecanoyllipoteichoic acid (n=24), linked, N-acetyl-D-glucosamine + 24 H+ + 24 UDP in the cytosol. anteisopentadecanoyl-lipoteichoic acid synthesis (n=24), linked, N-acetylglucosamine substituted (EC 2.7.8.-), encoded by SEEN550_RS23785.
- Anteisoheptadecanoyllipoteichoic acid (n=24), linked, unsubstituted + 24 UDP-N-acetyl-alpha-D-glucosamine(2-) <-> Anteisoheptadecanoyllipoteichoic acid (n=24), linked, N-acetyl-D-glucosamine + 24 H+ + 24 UDP in the cytosol. anteisoheptadecanoyl-lipoteichoic acid synthesis (n=24), linked, N-acetylglucosamine substituted (EC 2.7.8.-), encoded by SEEN550_RS23785.
- Isotetradecanoyllipoteichoic acid (n=24), linked, unsubstituted + 24 UDP-N-acetyl-alpha-D-glucosamine(2-) <-> 24 H+ + Isotetradecanoyllipoteichoic acid (n=24), linked, N-acetyl-D-glucosamine + 24 UDP in the cytosol. isotetradecanoyl-lipoteichoic acid synthesis (n=24), linked, N-acetylglucosamine substituted (EC 2.7.8.-), encoded by SEEN550_RS23785.
- Isopentadecanoyllipoteichoic acid (n=24), linked, unsubstituted + 24 UDP-N-acetyl-alpha-D-glucosamine(2-) <-> 24 H+ + Isopentadecanoyllipoteichoic acid (n=24), linked, N-acetyl-D-glucosamine + 24 UDP in the cytosol. isopentadecanoyl-lipoteichoic acid synthesis (n=24), linked, N-acetylglucosamine substituted (EC 2.7.8.-), encoded by SEEN550_RS23785.
- Isohexadecanoyllipoteichoic acid (n=24), linked, unsubstituted + 24 UDP-N-acetyl-alpha-D-glucosamine(2-) <-> 24 H+ + Isohexadecanoyllipoteichoic acid (n=24), linked, N-acetyl-D-glucosamine + 24 UDP in the cytosol. isohexadecanoyl-lipoteichoic acid synthesis (n=24), linked, N-acetylglucosamine substituted (EC 2.7.8.-), encoded by SEEN550_RS23785.
- Isoheptadecanoyllipoteichoic acid (n=24), linked, unsubstituted + 24 UDP-N-acetyl-alpha-D-glucosamine(2-) <-> 24 H+ + Isoheptadecanoyllipoteichoic acid (n=24), linked, N-acetyl-D-glucosamine + 24 UDP in the cytosol. isoheptadecanoyl-lipoteichoic acid synthesis (n=24), linked, N-acetylglucosamine substituted (EC 2.7.8.-), encoded by SEEN550_RS23785.
- H+ + NADPH + UDP-N-acetyl-3-O-(1-carboxyvinyl)-D-glucosamine -> NADP+ + UDP-N-acetylmuramate in the cytosol. UDP-N-acetylenolpyruvoylglucosamine reductase (EC 1.1.1.158), encoded by SEEN550_RS22475 or WP_000149788.1.
- L-alanine + ATP + UDP-N-acetylmuramate -> ADP + H+ + phosphate + UDP-N-acetylmuramoyl-L-alanine in the cytosol. UDP-N-acetylmuramoyl-L-alanine synthetase (EC 6.3.2.8), encoded by SEEN550_RS19370 or (WP_000167217.1 or WP_000919233.1).
- ATP + D-Glutamate + UDP-N-acetylmuramoyl-L-alanine -> ADP + H+ + phosphate + UDP-N-acetylmuramoyl-L-alanyl-D-glutamate in the cytosol. UDP-N-acetylmuramoyl-L-alanyl-D-glutamate synthetase (EC 6.3.2.9), encoded by SEEN550_RS19385.
- ATP + L-lysine + UDP-N-acetylmuramoyl-L-alanyl-D-glutamate <-> ADP + H+ + phosphate + UDP-N-acetylmuramoyl-L-alanyl-alpha-D-glutamyl-L-lysine in the cytosol. UDP-N-acetylmuramoyl-L-alanyl-D-glutamate:L-lysine ligase, encoded by SEEN550_RS03630 or WP_012512869.1.
- meso-2,6-Diaminoheptanedioate + ATP + UDP-N-acetylmuramoyl-L-alanyl-D-glutamate -> ADP + H+ + phosphate + UDP-N-acetylmuramoyl-L-alanyl-D-gamma-glutamyl-meso-2,6-diaminopimelate in the cytosol. UDP-N-acetylmuramoyl-L-alanyl-D-glutamyl-meso-2,6-diaminopimelate synthetase (EC 6.3.2.13), encoded by SEEN550_RS19400.
- D-Alanyl-D-alanine + ATP + UDP-N-acetylmuramoyl-L-alanyl-D-gamma-glutamyl-meso-2,6-diaminopimelate -> ADP + H+ + phosphate + UDP-N-acetylmuramoyl-L-alanyl-D-glutamyl-meso-2,6-diaminopimeloyl-D-alanyl-D-alanine in the cytosol. UDP-N-acetylmuramoyl-L-alanyl-D-glutamyl-meso-2,6-diaminopimeloyl-D-alanyl-D-alanine synthetase (EC 6.3.2.15), no gene assigned.
- Undecaprenyl phosphate + UDP-N-acetylmuramoyl-L-alanyl-D-glutamyl-meso-2,6-diaminopimeloyl-D-alanyl-D-alanine -> Undecaprenyl-diphospho-N-acetylmuramoyl-L-alanyl-D-glutamyl-meso-2,6-diaminopimeloyl-D-alanyl-D-alanine + UMP in the cytosol. phospho-N-acetylmuramoyl-pentapeptide-transferase (meso-2,6-diaminopimelate) (EC 2.7.8.13), encoded by WP_000964138.1 or SEEN550_RS19390.
- UDP-N-acetyl-alpha-D-glucosamine(2-) + Undecaprenyl-diphospho-N-acetylmuramoyl-L-alanyl-D-glutamyl-meso-2,6-diaminopimeloyl-D-alanyl-D-alanine -> H+ + Undecaprenyl-diphospho-N-acetylmuramoyl-(N-acetylglucosamine)-L-ala-D-glu-meso-2,6-diaminopimeloyl-D-ala-D-ala + UDP in the cytosol. UDP-N-acetylglucosamine-N-acetylmuramyl-(pentapeptide)pyrophosphoryl-undecaprenol N-acetylglucosamine transferase (EC 2.4.1.227), encoded by SEEN550_RS19375.
- ATP + Ammonium + Undecaprenyl-diphospho-N-acetylmuramoyl-(N-acetylglucosamine)-L-ala-D-glu-meso-2,6-diaminopimeloyl-D-ala-D-ala -> ADP + H+ + phosphate + Undecaprenyl-diphospho-N-acetylmuramoyl-(N-acetylglucosamine)-L-alanyl-D-glutaminyl-meso-2,6-diaminopimeloyl-D-alanyl-D-alanine in the cytosol. glutamine synthetase (uaagmda) (EC 6.3.1.2), encoded by SEEN550_RS23340.
- Peptidoglycan polymer (n-1 subunits) + H+ + Undecaprenyl-diphospho-N-acetylmuramoyl-(N-acetylglucosamine)-L-ala-D-glu-meso-2,6-diaminopimeloyl-D-ala-D-ala -> Peptidoglycan polymer (n subunits) + CO2 + Undecaprenyl diphosphate in the cytosol. Peptidoglycan subunit synthesis, encoded by SEEN550_RS00940 or SEEN550_RS19040.
- H2O + Undecaprenyl diphosphate -> H+ + phosphate + Undecaprenyl phosphate in the cytosol. undecaprenyl-diphosphatase (EC 3.6.1.27), encoded by SEEN550_RS02820 or WP_001281933.1.
- UDP-N-acetyl-alpha-D-glucosamine(2-) + Undecaprenyl phosphate -> UMP + Undecaprenyl diphospho N-acetyl-glucosamine in the cytosol. UDP-N-acetylglucosamine:undecaprenylphosphate N-acetylglucosamine -1-phosphate transferase (EC 2.7.8.33), encoded by SEEN550_RS23785.
- UDP-N-acetylmuramoyl-L-alanyl-gamma-D-glutamyl-L-lysyl-D-alanyl-D-alanine + Undecaprenyl phosphate -> Undecaprenyl-diphospho-N-acetylmuramoyl-L-alanyl-gamma-D-glutamyl-L-lysyl-D-alanyl-D-alanine + UMP in the cytosol. phospho-N-acetylmuramoyl-pentapeptide-transferase (gamma-glutamate) (EC 2.7.8.13), encoded by SEEN550_RS19390 or WP_000964138.1.
- Undecaprenyl-diphospho-N-acetylmuramoyl-L-alanyl-gamma-D-glutamyl-L-lysyl-D-alanyl-D-alanine + UDP-N-acetyl-alpha-D-glucosamine(2-) -> H+ + Undecaprenyl-diphospho-N-acetylmuramoyl-(N-acetylglucosamine)-L-alanyl-gamma-D-glutamyl-L-lysyl-D-alanyl-D-alanine + UDP in the cytosol. UDP-N-acetylglucosamine-N-acetylmuramyl-(pentapeptide)pyrophosphoryl-undecaprenol N-acetylglucosamine transferase (EC 2.4.1.227), encoded by SEEN550_RS19375.
- ATP + Ammonium + Undecaprenyl-diphospho-N-acetylmuramoyl-(N-acetylglucosamine)-L-alanyl-gamma-D-glutamyl-L-lysyl-D-alanyl-D-alanine -> ADP + H+ + phosphate + Undecaprenyl-diphospho-N-acetylmuramoyl-(N-acetylglucosamine)-L-alanyl-D-isoglutaminyl-L-lysyl-D-alanyl-D-alanine in the cytosol. glutamine synthetase (uaaGgla) (EC 6.3.1.2), encoded by SEEN550_RS23340.
- H+ + NADH + UDP-N-acetyl-3-O-(1-carboxyvinyl)-D-glucosamine -> NAD+ + UDP-N-acetylmuramate in the cytosol. UDP-N-acetylmuramate:NADP+ oxidoreductase, encoded by WP_000149788.1.
- Farnesyl diphosphate + 8 Isopentenyl diphosphate -> 8 Diphosphate + Undecaprenyl diphosphate in the cytosol. Undecaprenyl diphosphate synthase (EC 2.5.1.31), encoded by SEEN550_RS18860.
- 2-Octaprenyl-6-methoxy-1,4-benzoquinone + S-Adenosyl-L-methionine -> 2-Octaprenyl-3-methyl-6-methoxy-1,4-benzoquinone + S-Adenosyl-L-homocysteine + H+ in the cytosol. URFGTT (EC 2.1.1.-), encoded by 796733.3.1987_13.peg.